# Peptidoglycan biosynthesis - Lactococcus lactis AI06
KEGG pathway llj00550
Organism: Lactococcus lactis AI06 (Prokaryotes > Bacteria > Bacilli > Lactococcus)
Genes are placed on KEGG's reference pathway by orthology. The organism may not use every step.
Class: Metabolism > Glycan biosynthesis and metabolism

[Reactions]
UDP-N-acetyl-alpha-D-glucosamine => UDP-N-acetyl-3-(1-carboxyvinyl)-D-glucosamine. Phosphoenolpyruvate + UDP-N-acetyl-alpha-D-glucosamine <=> UDP-N-acetyl-3-(1-carboxyvinyl)-D-glucosamine + Orthophosphate (R00660, EC 2.5.1.7). Catalysed by UDP-N-acetylglucosamine 1-carboxyvinyltransferase: murA1 (LG36_0311), murA2 (LG36_0474).
UDP-N-acetyl-3-(1-carboxyvinyl)-D-glucosamine => UDP-N-acetylmuramate. UDP-N-acetylmuramate + NAD+ <=> UDP-N-acetyl-3-(1-carboxyvinyl)-D-glucosamine + NADH + H+ (R03191, EC 1.3.1.98). Catalysed by UDP-N-acetylmuramate dehydrogenase: murB (LG36_1219).
UDP-N-acetylmuramate => UDP-N-acetylmuramoyl-L-alanine. ATP + UDP-N-acetylmuramate + L-Alanine <=> ADP + Orthophosphate + UDP-N-acetylmuramoyl-L-alanine (R03193, EC 6.3.2.8). Catalysed by UDP-N-acetylmuramate--alanine ligase: murC (LG36_1992).
UDP-N-acetylmuramoyl-L-alanine => UDP-N-acetylmuramoyl-L-alanyl-D-glutamate. ATP + UDP-N-acetylmuramoyl-L-alanine + D-Glutamate <=> ADP + Orthophosphate + UDP-N-acetylmuramoyl-L-alanyl-D-glutamate (R02783, EC 6.3.2.9). Catalysed by UDP-N-acetylmuramoylalanine--D-glutamate ligase: murD (LG36_1539).
UDP-N-acetylmuramoyl-L-alanyl-D-glutamate => UDP-N-acetylmuramoyl-L-alanyl-gamma-D-glutamyl-L-lysine. ATP + UDP-N-acetylmuramoyl-L-alanyl-D-glutamate + L-Lysine <=> ADP + Orthophosphate + UDP-N-acetylmuramoyl-L-alanyl-gamma-D-glutamyl-L-lysine (R02786, EC 6.3.2.7). Catalysed by UDP-N-acetylmuramoyl-L-alanyl-D-glutamate-L-lysine ligase: murE (LG36_1762).
UDP-N-acetylmuramoyl-L-alanyl-gamma-D-glutamyl-L-lysine + D-Alanyl-D-alanine => UDPMurNAc(oyl-L-Ala-D-gamma-Glu-L-Lys-D-Ala-D-Ala). ATP + UDP-N-acetylmuramoyl-L-alanyl-gamma-D-glutamyl-L-lysine + D-Alanyl-D-alanine <=> ADP + Orthophosphate + UDPMurNAc(oyl-L-Ala-D-gamma-Glu-L-Lys-D-Ala-D-Ala) (R04573, EC 6.3.2.10). Catalysed by UDP-N-acetylmuramoyl-tripeptide--D-alanyl-D-alanine ligase: murF (LG36_0345).
UDPMurNAc(oyl-L-Ala-D-gamma-Glu-L-Lys-D-Ala-D-Ala) + di-trans,poly-cis-Undecaprenyl phosphate => MurAc(oyl-L-Ala-D-gamma-Glu-L-Lys-D-Ala-D-Ala)-diphospho-undecaprenol. UDPMurNAc(oyl-L-Ala-D-gamma-Glu-L-Lys-D-Ala-D-Ala) + di-trans,poly-cis-Undecaprenyl phosphate <=> UMP + MurAc(oyl-L-Ala-D-gamma-Glu-L-Lys-D-Ala-D-Ala)-diphospho-undecaprenol (R05629, EC 2.7.8.13). Catalysed by phospho-N-acetylmuramoyl-pentapeptide-transferase: mraY (LG36_1470).
MurAc(oyl-L-Ala-D-gamma-Glu-L-Lys-D-Ala-D-Ala)-diphospho-undecaprenol => Undecaprenyl-diphospho-N-acetylmuramoyl-(N-acetylglucosamine)-L-alanyl-gamma-D-glutamyl-L-lysyl-D-alanyl-D-alanine. MurAc(oyl-L-Ala-D-gamma-Glu-L-Lys-D-Ala-D-Ala)-diphospho-undecaprenol + UDP-N-acetyl-alpha-D-glucosamine <=> Undecaprenyl-diphospho-N-acetylmuramoyl-(N-acetylglucosamine)-L-alanyl-gamma-D-glutamyl-L-lysyl-D-alanyl-D-alanine + UDP (R05662, EC 2.4.1.227). Catalysed by UDP-N-acetylglucosamine--N-acetylmuramyl-(pentapeptide) pyrophosphoryl-undecaprenol N-acetylglucosamine transferase: murG (LG36_1538).
Undecaprenyl-diphospho-N-acetylmuramoyl-(N-acetylglucosamine)-L-alanyl-gamma-D-glutamyl-L-lysyl-D-alanyl-D-alanine => Undecaprenyl-diphospho-N-acetylmuramoyl-(N-acetylglucosamine)-L-alanyl-D-isoglutaminyl-L-lysyl-D-alanyl-D-alanine. ATP + Undecaprenyl-diphospho-N-acetylmuramoyl-(N-acetylglucosamine)-L-alanyl-gamma-D-glutamyl-L-lysyl-D-alanyl-D-alanine + Ammonia <=> ADP + Orthophosphate + Undecaprenyl-diphospho-N-acetylmuramoyl-(N-acetylglucosamine)-L-alanyl-D-isoglutaminyl-L-lysyl-D-alanyl-D-alanine (R05030, EC 6.3.5.13). Catalysed by lipid II isoglutaminyl synthase (glutamine-hydrolysing): cobQ (LG36_1273); lipid II isoglutaminyl synthase (glutamine-hydrolysing): ylbD (LG36_1272).
UDP-N-acetylmuramoyl-L-alanyl-gamma-D-glutamyl-meso-2,6-diaminopimelate + D-Alanyl-D-alanine => UDP-N-acetylmuramoyl-L-alanyl-D-glutamyl-6-carboxy-L-lysyl-D-alanyl-D-alanine. ATP + UDP-N-acetylmuramoyl-L-alanyl-gamma-D-glutamyl-meso-2,6-diaminopimelate + D-Alanyl-D-alanine <=> ADP + Orthophosphate + UDP-N-acetylmuramoyl-L-alanyl-D-glutamyl-6-carboxy-L-lysyl-D-alanyl-D-alanine (R04617, EC 6.3.2.10). Catalysed by UDP-N-acetylmuramoyl-tripeptide--D-alanyl-D-alanine ligase: murF.
UDP-N-acetylmuramoyl-L-alanyl-D-glutamyl-6-carboxy-L-lysyl-D-alanyl-D-alanine + di-trans,poly-cis-Undecaprenyl phosphate => Undecaprenyl-diphospho-N-acetylmuramoyl-L-alanyl-D-glutamyl-meso-2,6-diaminopimeloyl-D-alanyl-D-alanine. UDP-N-acetylmuramoyl-L-alanyl-D-glutamyl-6-carboxy-L-lysyl-D-alanyl-D-alanine + di-trans,poly-cis-Undecaprenyl phosphate <=> UMP + Undecaprenyl-diphospho-N-acetylmuramoyl-L-alanyl-D-glutamyl-meso-2,6-diaminopimeloyl-D-alanyl-D-alanine (R05630, EC 2.7.8.13). Catalysed by phospho-N-acetylmuramoyl-pentapeptide-transferase: mraY.
Undecaprenyl-diphospho-N-acetylmuramoyl-L-alanyl-D-glutamyl-meso-2,6-diaminopimeloyl-D-alanyl-D-alanine => Undecaprenyl-diphospho-N-acetylmuramoyl-(N-acetylglucosamine)-L-alanyl-D-glutamyl-meso-2,6-diaminopimeloyl-D-alanyl-D-alanine. Undecaprenyl-diphospho-N-acetylmuramoyl-L-alanyl-D-glutamyl-meso-2,6-diaminopimeloyl-D-alanyl-D-alanine + UDP-N-acetyl-alpha-D-glucosamine <=> Undecaprenyl-diphospho-N-acetylmuramoyl-(N-acetylglucosamine)-L-alanyl-D-glutamyl-meso-2,6-diaminopimeloyl-D-alanyl-D-alanine + UDP (R05032, EC 2.4.1.227). Catalysed by UDP-N-acetylglucosamine--N-acetylmuramyl-(pentapeptide) pyrophosphoryl-undecaprenol N-acetylglucosamine transferase: murG.
UDP-N-acetyl-3-(1-carboxyvinyl)-D-glucosamine => UDP-N-acetylmuramate. UDP-N-acetylmuramate + NADP+ <=> UDP-N-acetyl-3-(1-carboxyvinyl)-D-glucosamine + NADPH + H+ (R03192, EC 1.3.1.98). Catalysed by UDP-N-acetylmuramate dehydrogenase: murB.
D-Alanine <=> D-Alanyl-D-alanine. ATP + 2 D-Alanine <=> ADP + Orthophosphate + D-Alanyl-D-alanine (R01150, EC 6.3.2.4). Catalysed by D-alanine-D-alanine ligase: ddl (LG36_0344).
di-trans,poly-cis-Undecaprenol => di-trans,poly-cis-Undecaprenyl phosphate. ATP + di-trans,poly-cis-Undecaprenol <=> ADP + di-trans,poly-cis-Undecaprenyl phosphate (R05626, EC 2.7.1.66). Catalysed by undecaprenol kinase: dgkA (LG36_1291).
trans,trans-Farnesyl diphosphate => di-trans,poly-cis-Undecaprenyl diphosphate. trans,trans-Farnesyl diphosphate + 8 Isopentenyl diphosphate <=> di-trans,poly-cis-Undecaprenyl diphosphate + 8 Diphosphate (R06447, EC 2.5.1.31). Catalysed by undecaprenyl diphosphate synthase: uppS (LG36_2071).
di-trans,poly-cis-Undecaprenyl diphosphate => di-trans,poly-cis-Undecaprenyl phosphate. di-trans,poly-cis-Undecaprenyl diphosphate + H2O <=> di-trans,poly-cis-Undecaprenyl phosphate + Orthophosphate (R05627, EC 3.6.1.27). Catalysed by undecaprenyl-diphosphatase: uppP (LG36_2126).

[Other genes on the map]
ponA (LG36_0468): Penicillin-binding protein 1A [K05366; EC 2.4.99.28, 3.4.16.4]
pbp2A (LG36_2049): Multimodular transpeptidase-transglycosylase Pbp2A [K12555; EC 2.4.99.28, 3.4.16.4]
dacA (LG36_2199): D-alanyl-D-alanine serine-type carboxypeptidase [K07258; EC 3.4.16.4]
dacB (LG36_1374): D-alanyl-D-alanine metallocarboxypeptidase [K07260; EC 3.4.17.14]
pbp1B (LG36_0385): Multimodular transpeptidase-transglycosylase PBP1B [K03693]
pbp2B (LG36_0342): Penicillin-binding protein 2B [K00687]
pbpX (LG36_1471): Cell division specific D,D-transpeptidase FtsI [K12556]
